Pathway: Metabolic pathways - Ehrlichia canis (part 1 of 3)
KEGG pathway ecn01100
Organism: Ehrlichia canis (Prokaryotes > Bacteria > Alphaproteobacteria > Ehrlichia)
Derived from the reference map by orthology, which does not show that the pathway is active here.
Class: Pathway map

Fatty acid biosynthesis, elongation (module M00083, complete in this genome)
1) Acetyl-[acyl-carrier protein] + Malonyl-[acyl-carrier protein] <=> Acetoacetyl-[acp]. Acetyl-[acyl-carrier protein] + Malonyl-[acyl-carrier protein] <=> Acetoacetyl-[acp] + CO2 + Acyl-carrier protein (R04355, EC 2.3.1.179). Catalysed by 3-oxoacyl-[acyl-carrier-protein] synthase II: Ecaj_0218.
2) Acetoacetyl-[acp] <=> (3R)-3-Hydroxybutanoyl-[acyl-carrier protein]. (3R)-3-Hydroxybutanoyl-[acyl-carrier protein] + NADP+ <=> Acetoacetyl-[acp] + NADPH + H+ (R04533, EC 1.1.1.100). Catalysed by 3-oxoacyl-[acyl-carrier protein] reductase: Ecaj_0374.
3) (3R)-3-Hydroxybutanoyl-[acyl-carrier protein] <=> But-2-enoyl-[acyl-carrier protein]. (3R)-3-Hydroxybutanoyl-[acyl-carrier protein] <=> But-2-enoyl-[acyl-carrier protein] + H2O (R04428, EC 4.2.1.59). Catalysed by 3-hydroxyacyl-[acyl-carrier-protein] dehydratase: Ecaj_0865.
4) But-2-enoyl-[acyl-carrier protein] <=> Butyryl-[acp]. Butyryl-[acp] + NAD+ <=> But-2-enoyl-[acyl-carrier protein] + NADH + H+ (R04429, EC 1.3.1.9). Catalysed by enoyl-[acyl-carrier protein] reductase I: Ecaj_0269; enoyl-[acyl-carrier protein] reductase II: Ecaj_0152. Alternatively: Butyryl-[acp] + NADP+ <=> But-2-enoyl-[acyl-carrier protein] + NADPH + H+ (R04430, EC 1.3.1.10). Catalysed by enoyl-[acyl-carrier protein] reductase I: Ecaj_0269.
5) Butyryl-[acp] + Malonyl-[acyl-carrier protein] <=> 3-Oxohexanoyl-[acp]. Butyryl-[acp] + Malonyl-[acyl-carrier protein] <=> 3-Oxohexanoyl-[acp] + CO2 + Acyl-carrier protein (R04952, EC 2.3.1.179). Catalysed by 3-oxoacyl-[acyl-carrier-protein] synthase II: Ecaj_0218.
6) 3-Oxohexanoyl-[acp] <=> (3R)-3-Hydroxyhexanoyl-[acyl-carrier protein]. (3R)-3-Hydroxyhexanoyl-[acyl-carrier protein] + NADP+ <=> 3-Oxohexanoyl-[acp] + NADPH + H+ (R04953, EC 1.1.1.100). Catalysed by 3-oxoacyl-[acyl-carrier protein] reductase: Ecaj_0374.
7) (3R)-3-Hydroxyhexanoyl-[acyl-carrier protein] <=> trans-Hex-2-enoyl-[acp]. (3R)-3-Hydroxyhexanoyl-[acyl-carrier protein] <=> trans-Hex-2-enoyl-[acp] + H2O (R04954, EC 4.2.1.59). Catalysed by 3-hydroxyacyl-[acyl-carrier-protein] dehydratase: Ecaj_0865.
8) trans-Hex-2-enoyl-[acp] <=> Hexanoyl-[acp]. Hexanoyl-[acp] + NAD+ <=> trans-Hex-2-enoyl-[acp] + NADH + H+ (R04955, EC 1.3.1.9). Catalysed by enoyl-[acyl-carrier protein] reductase I: Ecaj_0269; enoyl-[acyl-carrier protein] reductase II: Ecaj_0152. Alternatively: Hexanoyl-[acp] + NADP+ <=> trans-Hex-2-enoyl-[acp] + NADPH + H+ (R04956, EC 1.3.1.10). Catalysed by enoyl-[acyl-carrier protein] reductase I: Ecaj_0269.
9) Hexanoyl-[acp] + Malonyl-[acyl-carrier protein] <=> 3-Oxooctanoyl-[acp]. Hexanoyl-[acp] + Malonyl-[acyl-carrier protein] <=> 3-Oxooctanoyl-[acp] + CO2 + Acyl-carrier protein (R04957, EC 2.3.1.179). Catalysed by 3-oxoacyl-[acyl-carrier-protein] synthase II: Ecaj_0218.
10) 3-Oxooctanoyl-[acp] <=> (3R)-3-Hydroxyoctanoyl-[acyl-carrier protein]. (3R)-3-Hydroxyoctanoyl-[acyl-carrier protein] + NADP+ <=> 3-Oxooctanoyl-[acp] + NADPH + H+ (R04536, EC 1.1.1.100). Catalysed by 3-oxoacyl-[acyl-carrier protein] reductase: Ecaj_0374.
11) (3R)-3-Hydroxyoctanoyl-[acyl-carrier protein] <=> trans-Oct-2-enoyl-[acp]. (3R)-3-Hydroxyoctanoyl-[acyl-carrier protein] <=> trans-Oct-2-enoyl-[acp] + H2O (R04537, EC 4.2.1.59). Catalysed by 3-hydroxyacyl-[acyl-carrier-protein] dehydratase: Ecaj_0865.
12) trans-Oct-2-enoyl-[acp] <=> Octanoyl-[acp]. Octanoyl-[acp] + NAD+ <=> trans-Oct-2-enoyl-[acp] + NADH + H+ (R04958, EC 1.3.1.9). Catalysed by enoyl-[acyl-carrier protein] reductase I: Ecaj_0269; enoyl-[acyl-carrier protein] reductase II: Ecaj_0152. Alternatively: Octanoyl-[acp] + NADP+ <=> trans-Oct-2-enoyl-[acp] + NADPH + H+ (R04959, EC 1.3.1.10). Catalysed by enoyl-[acyl-carrier protein] reductase I: Ecaj_0269.
13) Octanoyl-[acp] + Malonyl-[acyl-carrier protein] <=> 3-Oxodecanoyl-[acp]. Octanoyl-[acp] + Malonyl-[acyl-carrier protein] <=> 3-Oxodecanoyl-[acp] + CO2 + Acyl-carrier protein (R04960, EC 2.3.1.179). Catalysed by 3-oxoacyl-[acyl-carrier-protein] synthase II: Ecaj_0218.
14) 3-Oxodecanoyl-[acp] <=> (3R)-3-Hydroxydecanoyl-[acyl-carrier protein]. (3R)-3-Hydroxydecanoyl-[acyl-carrier protein] + NADP+ <=> 3-Oxodecanoyl-[acp] + NADPH (R04534, EC 1.1.1.100). Catalysed by 3-oxoacyl-[acyl-carrier protein] reductase: Ecaj_0374.
15) (3R)-3-Hydroxydecanoyl-[acyl-carrier protein] <=> trans-Dec-2-enoyl-[acp]. (3R)-3-Hydroxydecanoyl-[acyl-carrier protein] <=> trans-Dec-2-enoyl-[acp] + H2O (R04535, EC 4.2.1.59). Catalysed by 3-hydroxyacyl-[acyl-carrier-protein] dehydratase: Ecaj_0865.
16) trans-Dec-2-enoyl-[acp] <=> Decanoyl-[acp]. Decanoyl-[acp] + NAD+ <=> trans-Dec-2-enoyl-[acp] + NADH + H+ (R04961, EC 1.3.1.9). Catalysed by enoyl-[acyl-carrier protein] reductase I: Ecaj_0269; enoyl-[acyl-carrier protein] reductase II: Ecaj_0152. Alternatively: Decanoyl-[acp] + NADP+ <=> trans-Dec-2-enoyl-[acp] + NADPH + H+ (R04962, EC 1.3.1.10). Catalysed by enoyl-[acyl-carrier protein] reductase I: Ecaj_0269.
17) Decanoyl-[acp] + Malonyl-[acyl-carrier protein] <=> 3-Oxododecanoyl-[acp]. Decanoyl-[acp] + Malonyl-[acyl-carrier protein] <=> 3-Oxododecanoyl-[acp] + CO2 + Acyl-carrier protein (R04963, EC 2.3.1.179). Catalysed by 3-oxoacyl-[acyl-carrier-protein] synthase II: Ecaj_0218.
18) 3-Oxododecanoyl-[acp] <=> (3R)-3-Hydroxydodecanoyl-[acyl-carrier protein]. (3R)-3-Hydroxydodecanoyl-[acyl-carrier protein] + NADP+ <=> 3-Oxododecanoyl-[acp] + NADPH + H+ (R04964, EC 1.1.1.100). Catalysed by 3-oxoacyl-[acyl-carrier protein] reductase: Ecaj_0374.
19) (3R)-3-Hydroxydodecanoyl-[acyl-carrier protein] <=> trans-Dodec-2-enoyl-[acp]. (3R)-3-Hydroxydodecanoyl-[acyl-carrier protein] <=> trans-Dodec-2-enoyl-[acp] + H2O (R04965, EC 4.2.1.59). Catalysed by 3-hydroxyacyl-[acyl-carrier-protein] dehydratase: Ecaj_0865.
20) trans-Dodec-2-enoyl-[acp] <=> Dodecanoyl-[acyl-carrier protein]. Dodecanoyl-[acyl-carrier protein] + NAD+ <=> trans-Dodec-2-enoyl-[acp] + NADH + H+ (R04724, EC 1.3.1.9). Catalysed by enoyl-[acyl-carrier protein] reductase I: Ecaj_0269; enoyl-[acyl-carrier protein] reductase II: Ecaj_0152. Alternatively: Dodecanoyl-[acyl-carrier protein] + NADP+ <=> trans-Dodec-2-enoyl-[acp] + NADPH + H+ (R04725, EC 1.3.1.10). Catalysed by enoyl-[acyl-carrier protein] reductase I: Ecaj_0269.
21) Dodecanoyl-[acyl-carrier protein] + Malonyl-[acyl-carrier protein] <=> 3-Oxotetradecanoyl-[acp]. Dodecanoyl-[acyl-carrier protein] + Malonyl-[acyl-carrier protein] <=> 3-Oxotetradecanoyl-[acp] + CO2 + Acyl-carrier protein (R04726, EC 2.3.1.179). Catalysed by 3-oxoacyl-[acyl-carrier-protein] synthase II: Ecaj_0218.
22) 3-Oxotetradecanoyl-[acp] <=> (3R)-3-Hydroxytetradecanoyl-[acyl-carrier protein]. (3R)-3-Hydroxytetradecanoyl-[acyl-carrier protein] + NADP+ <=> 3-Oxotetradecanoyl-[acp] + NADPH + H+ (R04566, EC 1.1.1.100). Catalysed by 3-oxoacyl-[acyl-carrier protein] reductase: Ecaj_0374.
23) (3R)-3-Hydroxytetradecanoyl-[acyl-carrier protein] <=> trans-Tetradec-2-enoyl-[acp]. (3R)-3-Hydroxytetradecanoyl-[acyl-carrier protein] <=> trans-Tetradec-2-enoyl-[acp] + H2O (R04568, EC 4.2.1.59). Catalysed by 3-hydroxyacyl-[acyl-carrier-protein] dehydratase: Ecaj_0865.
24) trans-Tetradec-2-enoyl-[acp] <=> Tetradecanoyl-[acp]. Tetradecanoyl-[acp] + NAD+ <=> trans-Tetradec-2-enoyl-[acp] + NADH + H+ (R04966, EC 1.3.1.9). Catalysed by enoyl-[acyl-carrier protein] reductase I: Ecaj_0269; enoyl-[acyl-carrier protein] reductase II: Ecaj_0152. Alternatively: Tetradecanoyl-[acp] + NADP+ <=> trans-Tetradec-2-enoyl-[acp] + NADPH + H+ (R04967, EC 1.3.1.10). Catalysed by enoyl-[acyl-carrier protein] reductase I: Ecaj_0269.
25) Tetradecanoyl-[acp] + Malonyl-[acyl-carrier protein] <=> 3-Oxohexadecanoyl-[acp]. Tetradecanoyl-[acp] + Malonyl-[acyl-carrier protein] <=> 3-Oxohexadecanoyl-[acp] + CO2 + Acyl-carrier protein (R04968, EC 2.3.1.179). Catalysed by 3-oxoacyl-[acyl-carrier-protein] synthase II: Ecaj_0218.
26) 3-Oxohexadecanoyl-[acp] <=> (3R)-3-Hydroxypalmitoyl-[acyl-carrier protein]. (3R)-3-Hydroxypalmitoyl-[acyl-carrier protein] + NADP+ <=> 3-Oxohexadecanoyl-[acp] + NADPH + H+ (R04543, EC 1.1.1.100). Catalysed by 3-oxoacyl-[acyl-carrier protein] reductase: Ecaj_0374.
27) (3R)-3-Hydroxypalmitoyl-[acyl-carrier protein] <=> trans-Hexadec-2-enoyl-[acp]. (3R)-3-Hydroxypalmitoyl-[acyl-carrier protein] <=> trans-Hexadec-2-enoyl-[acp] + H2O (R04544, EC 4.2.1.59). Catalysed by 3-hydroxyacyl-[acyl-carrier-protein] dehydratase: Ecaj_0865.
28) trans-Hexadec-2-enoyl-[acp] <=> Hexadecanoyl-[acp]. Hexadecanoyl-[acp] + NAD+ <=> trans-Hexadec-2-enoyl-[acp] + NADH + H+ (R04969, EC 1.3.1.9). Catalysed by enoyl-[acyl-carrier protein] reductase I: Ecaj_0269; enoyl-[acyl-carrier protein] reductase II: Ecaj_0152. Alternatively: Hexadecanoyl-[acp] + NADP+ <=> trans-Hexadec-2-enoyl-[acp] + NADPH + H+ (R04970, EC 1.3.1.10). Catalysed by enoyl-[acyl-carrier protein] reductase I: Ecaj_0269.

Citrate cycle (TCA cycle, Krebs cycle) (module M00009, complete in this genome)
1) Acetyl-CoA + Oxaloacetate <=> Citrate. Citrate + CoA <=> Acetyl-CoA + H2O + Oxaloacetate (R00351, EC 2.3.3.1). Catalysed by citrate synthase: Ecaj_0075.
2) Citrate <=> Isocitrate. Citrate <=> cis-Aconitate + H2O (R01325, EC 4.2.1.3). Catalysed by aconitate hydratase: Ecaj_0828. Then: Isocitrate <=> cis-Aconitate + H2O (R01900, EC 4.2.1.3). Catalysed by aconitate hydratase: Ecaj_0828. Alternatively: Citrate <=> Isocitrate (R01324, EC 4.2.1.3). Catalysed by aconitate hydratase: Ecaj_0828.
3) Isocitrate <=> 2-Oxoglutarate. Isocitrate + NADP+ <=> Oxalosuccinate + NADPH + H+ (R01899, EC 1.1.1.42). Catalysed by isocitrate dehydrogenase: Ecaj_0890. Then: Oxalosuccinate <=> 2-Oxoglutarate + CO2 (R00268, EC 1.1.1.42). Catalysed by isocitrate dehydrogenase: Ecaj_0890. Alternatively: Isocitrate + NADP+ <=> 2-Oxoglutarate + CO2 + NADPH + H+ (R00267, EC 1.1.1.42). Catalysed by isocitrate dehydrogenase: Ecaj_0890.
4) 2-Oxoglutarate + Enzyme N6-(lipoyl)lysine => [Dihydrolipoyllysine-residue succinyltransferase] S-succinyldihydrolipoyllysine. 2-Oxoglutarate + Thiamin diphosphate <=> 3-Carboxy-1-hydroxypropyl-ThPP + CO2 (R00621, EC 1.2.4.2). Catalysed by 2-oxoglutarate dehydrogenase E1 component: Ecaj_0255. Then: 3-Carboxy-1-hydroxypropyl-ThPP + Enzyme N6-(lipoyl)lysine <=> [Dihydrolipoyllysine-residue succinyltransferase] S-succinyldihydrolipoyllysine + Thiamin diphosphate (R03316, EC 1.2.4.2). Catalysed by 2-oxoglutarate dehydrogenase E1 component: Ecaj_0255. Alternatively: 2-Oxoglutarate + Enzyme N6-(lipoyl)lysine <=> [Dihydrolipoyllysine-residue succinyltransferase] S-succinyldihydrolipoyllysine + CO2 (R01700, EC 1.2.4.2). Catalysed by 2-oxoglutarate dehydrogenase E1 component: Ecaj_0255.
5) [Dihydrolipoyllysine-residue succinyltransferase] S-succinyldihydrolipoyllysine => Succinyl-CoA + Enzyme N6-(dihydrolipoyl)lysine. Succinyl-CoA + Enzyme N6-(dihydrolipoyl)lysine <=> CoA + [Dihydrolipoyllysine-residue succinyltransferase] S-succinyldihydrolipoyllysine (R02570, EC 2.3.1.61). Catalysed by 2-oxoglutarate dehydrogenase E2 component (dihydrolipoamide succinyltransferase): Ecaj_0857.
6) Enzyme N6-(dihydrolipoyl)lysine <=> Enzyme N6-(lipoyl)lysine. Enzyme N6-(dihydrolipoyl)lysine + NAD+ <=> Enzyme N6-(lipoyl)lysine + NADH + H+ (R07618, EC 1.8.1.4). Catalysed by dihydrolipoyl dehydrogenase: Ecaj_0138, Ecaj_0521.
7) Succinyl-CoA <=> Succinate. ATP + Succinate + CoA <=> ADP + Orthophosphate + Succinyl-CoA (R00405, EC 6.2.1.5). Catalysed by succinyl-CoA synthetase alpha subunit: Ecaj_0147; succinyl-CoA synthetase beta subunit: Ecaj_0148.
8) Succinate <=> Fumarate. Quinone + Succinate <=> Hydroquinone + Fumarate (R02164, EC 1.3.5.1). Catalysed by succinate dehydrogenase flavoprotein subunit: Ecaj_0688; succinate dehydrogenase iron-sulfur subunit: Ecaj_0687; succinate dehydrogenase cytochrome b subunit: Ecaj_0189; succinate dehydrogenase membrane anchor subunit: Ecaj_0190.
9) Fumarate <=> (S)-Malate. (S)-Malate <=> Fumarate + H2O (R01082, EC 4.2.1.2). Catalysed by fumarate hydratase, class II: Ecaj_0637.
10) (S)-Malate <=> Oxaloacetate. (S)-Malate + NAD+ <=> Oxaloacetate + NADH + H+ (R00342, EC 1.1.1.37). Catalysed by malate dehydrogenase: Ecaj_0398.

De novo purine biosynthesis, PRPP + glutamine => IMP (module M00048, complete in this genome)
1) 5-Phospho-alpha-D-ribose 1-diphosphate + L-Glutamine <=> 5-Phosphoribosylamine. 5-Phosphoribosylamine + Diphosphate + L-Glutamate <=> L-Glutamine + 5-Phospho-alpha-D-ribose 1-diphosphate + H2O (R01072, EC 2.4.2.14). Catalysed by amidophosphoribosyltransferase: Ecaj_0090.
2) 5-Phosphoribosylamine <=> 5'-Phosphoribosylglycinamide. ATP + 5-Phosphoribosylamine + Glycine <=> ADP + Orthophosphate + 5'-Phosphoribosylglycinamide (R04144, EC 6.3.4.13). Catalysed by phosphoribosylamine---glycine ligase: Ecaj_0813.
3) 5'-Phosphoribosylglycinamide <=> 5'-Phosphoribosyl-N-formylglycinamide. 10-Formyltetrahydrofolate + 5'-Phosphoribosylglycinamide <=> Tetrahydrofolate + 5'-Phosphoribosyl-N-formylglycinamide (R04325, EC 2.1.2.2). Catalysed by phosphoribosylglycinamide formyltransferase 1: Ecaj_0641.
4) 5'-Phosphoribosyl-N-formylglycinamide <=> 2-(Formamido)-N1-(5'-phosphoribosyl)acetamidine. ATP + 5'-Phosphoribosyl-N-formylglycinamide + L-Glutamine + H2O <=> ADP + Orthophosphate + 2-(Formamido)-N1-(5'-phosphoribosyl)acetamidine + L-Glutamate (R04463, EC 6.3.5.3). Catalysed by phosphoribosylformylglycinamidine synthase subunit PurQ / glutaminase: Ecaj_0652; phosphoribosylformylglycinamidine synthase subunit PurSL: Ecaj_0658.
5) 2-(Formamido)-N1-(5'-phosphoribosyl)acetamidine <=> Aminoimidazole ribotide. ATP + 2-(Formamido)-N1-(5'-phosphoribosyl)acetamidine <=> ADP + Orthophosphate + Aminoimidazole ribotide (R04208, EC 6.3.3.1). Catalysed by phosphoribosylformylglycinamidine cyclo-ligase: Ecaj_0665.
6) Aminoimidazole ribotide <=> 5-Carboxyamino-1-(5-phospho-D-ribosyl)imidazole. ATP + Aminoimidazole ribotide + HCO3- <=> ADP + Orthophosphate + 5-Carboxyamino-1-(5-phospho-D-ribosyl)imidazole (R07404, EC 6.3.4.18). Catalysed by 5-(carboxyamino)imidazole ribonucleotide synthase: Ecaj_0830.
7) 5-Carboxyamino-1-(5-phospho-D-ribosyl)imidazole <=> 1-(5-Phospho-D-ribosyl)-5-amino-4-imidazolecarboxylate (R07405, EC 5.4.99.18). Catalysed by 5-(carboxyamino)imidazole ribonucleotide mutase: Ecaj_0105.
8) 1-(5-Phospho-D-ribosyl)-5-amino-4-imidazolecarboxylate <=> 1-(5'-Phosphoribosyl)-5-amino-4-(N-succinocarboxamide)-imidazole. ATP + 1-(5-Phospho-D-ribosyl)-5-amino-4-imidazolecarboxylate + L-Aspartate <=> ADP + Orthophosphate + 1-(5'-Phosphoribosyl)-5-amino-4-(N-succinocarboxamide)-imidazole (R04591, EC 6.3.2.6). Catalysed by phosphoribosylaminoimidazole-succinocarboxamide synthase: Ecaj_0713.
9) 1-(5'-Phosphoribosyl)-5-amino-4-(N-succinocarboxamide)-imidazole <=> 1-(5'-Phosphoribosyl)-5-amino-4-imidazolecarboxamide. 1-(5'-Phosphoribosyl)-5-amino-4-(N-succinocarboxamide)-imidazole <=> Fumarate + 1-(5'-Phosphoribosyl)-5-amino-4-imidazolecarboxamide (R04559, EC 4.3.2.2). Catalysed by adenylosuccinate lyase: Ecaj_0238.
10) 1-(5'-Phosphoribosyl)-5-amino-4-imidazolecarboxamide <=> 1-(5'-Phosphoribosyl)-5-formamido-4-imidazolecarboxamide. 10-Formyltetrahydrofolate + 1-(5'-Phosphoribosyl)-5-amino-4-imidazolecarboxamide <=> Tetrahydrofolate + 1-(5'-Phosphoribosyl)-5-formamido-4-imidazolecarboxamide (R04560, EC 2.1.2.3). Catalysed by phosphoribosylaminoimidazolecarboxamide formyltransferase / IMP cyclohydrolase: Ecaj_0866.
11) 1-(5'-Phosphoribosyl)-5-formamido-4-imidazolecarboxamide <=> IMP. IMP + H2O <=> 1-(5'-Phosphoribosyl)-5-formamido-4-imidazolecarboxamide (R01127, EC 3.5.4.10). Catalysed by phosphoribosylaminoimidazolecarboxamide formyltransferase / IMP cyclohydrolase: Ecaj_0866.

Lysine biosynthesis, succinyl-DAP pathway, aspartate => lysine (module M00016, complete in this genome)
1) L-Aspartate <=> 4-Phospho-L-aspartate. ATP + L-Aspartate <=> ADP + 4-Phospho-L-aspartate (R00480, EC 2.7.2.4). Catalysed by aspartate kinase: Ecaj_0808.
2) 4-Phospho-L-aspartate <=> L-Aspartate 4-semialdehyde. L-Aspartate 4-semialdehyde + Orthophosphate + NADP+ <=> 4-Phospho-L-aspartate + NADPH + H+ (R02291, EC 1.2.1.11). Catalysed by aspartate-semialdehyde dehydrogenase: Ecaj_0944.
3) L-Aspartate 4-semialdehyde <=> (2S,4S)-4-Hydroxy-2,3,4,5-tetrahydrodipicolinate. L-Aspartate 4-semialdehyde + Pyruvate <=> (2S,4S)-4-Hydroxy-2,3,4,5-tetrahydrodipicolinate + H2O (R10147, EC 4.3.3.7). Catalysed by 4-hydroxy-tetrahydrodipicolinate synthase: Ecaj_0257.
4) (2S,4S)-4-Hydroxy-2,3,4,5-tetrahydrodipicolinate <=> 2,3,4,5-Tetrahydrodipicolinate. 2,3,4,5-Tetrahydrodipicolinate + NAD+ + H2O <=> (2S,4S)-4-Hydroxy-2,3,4,5-tetrahydrodipicolinate + NADH + H+ (R04198, EC 1.17.1.8). Catalysed by 4-hydroxy-tetrahydrodipicolinate reductase: Ecaj_0579. Alternatively: 2,3,4,5-Tetrahydrodipicolinate + NADP+ + H2O <=> (2S,4S)-4-Hydroxy-2,3,4,5-tetrahydrodipicolinate + NADPH + H+ (R04199, EC 1.17.1.8). Catalysed by 4-hydroxy-tetrahydrodipicolinate reductase: Ecaj_0579.
5) 2,3,4,5-Tetrahydrodipicolinate <=> N-Succinyl-2-L-amino-6-oxoheptanedioate. Succinyl-CoA + 2,3,4,5-Tetrahydrodipicolinate + H2O <=> CoA + N-Succinyl-2-L-amino-6-oxoheptanedioate (R04365, EC 2.3.1.117). Catalysed by 2,3,4,5-tetrahydropyridine-2,6-dicarboxylate N-succinyltransferase: Ecaj_0031.
6) N-Succinyl-2-L-amino-6-oxoheptanedioate <=> N-Succinyl-LL-2,6-diaminoheptanedioate. N-Succinyl-LL-2,6-diaminoheptanedioate + 2-Oxoglutarate <=> N-Succinyl-2-L-amino-6-oxoheptanedioate + L-Glutamate (R04475, EC 2.6.1.17). Catalysed by acetylornithine/N-succinyldiaminopimelate aminotransferase: Ecaj_0214.
7) N-Succinyl-LL-2,6-diaminoheptanedioate <=> LL-2,6-Diaminoheptanedioate. N-Succinyl-LL-2,6-diaminoheptanedioate + H2O <=> Succinate + LL-2,6-Diaminoheptanedioate (R02734, EC 3.5.1.18). Catalysed by succinyl-diaminopimelate desuccinylase: Ecaj_0094.
8) LL-2,6-Diaminoheptanedioate <=> meso-2,6-Diaminoheptanedioate (R02735, EC 5.1.1.7). Catalysed by diaminopimelate epimerase: Ecaj_0026.
9) meso-2,6-Diaminoheptanedioate <=> L-Lysine. meso-2,6-Diaminoheptanedioate <=> L-Lysine + CO2 (R00451, EC 4.1.1.20). Catalysed by diaminopimelate decarboxylase: Ecaj_0541.

Deoxyribonucleotide biosynthesis, ADP/GDP/CDP/UDP => dATP/dGTP/dCTP/dUTP (module M00053, complete in this genome)
1) ADP <=> dADP. dADP + Thioredoxin disulfide + H2O <=> Thioredoxin + ADP (R02017, EC 1.17.4.1). Catalysed by ribonucleoside-diphosphate reductase alpha chain: Ecaj_0566; ribonucleoside-diphosphate reductase beta chain: Ecaj_0310.
2) dADP <=> dATP. ATP + dADP <=> ADP + dATP (R01137, EC 2.7.4.6). Catalysed by nucleoside-diphosphate kinase: Ecaj_0893.
3) New starting compound: GDP <=> dGDP. dGDP + Thioredoxin disulfide + H2O <=> GDP + Thioredoxin (R02019, EC 1.17.4.1). Catalysed by ribonucleoside-diphosphate reductase alpha chain: Ecaj_0566; ribonucleoside-diphosphate reductase beta chain: Ecaj_0310.
4) dGDP <=> dGTP. ATP + dGDP <=> ADP + dGTP (R01857, EC 2.7.4.6). Catalysed by nucleoside-diphosphate kinase: Ecaj_0893.
5) New starting compound: CDP <=> dCDP. dCDP + Thioredoxin disulfide + H2O <=> Thioredoxin + CDP (R02024, EC 1.17.4.1). Catalysed by ribonucleoside-diphosphate reductase alpha chain: Ecaj_0566; ribonucleoside-diphosphate reductase beta chain: Ecaj_0310.
6) dCDP <=> dCTP. ATP + dCDP <=> ADP + dCTP (R02326, EC 2.7.4.6). Catalysed by nucleoside-diphosphate kinase: Ecaj_0893.
7) New starting compound: UDP <=> dUDP. dUDP + Thioredoxin disulfide + H2O <=> Thioredoxin + UDP (R02018, EC 1.17.4.1). Catalysed by ribonucleoside-diphosphate reductase alpha chain: Ecaj_0566; ribonucleoside-diphosphate reductase beta chain: Ecaj_0310.
8) dUDP <=> dUTP. ATP + dUDP <=> ADP + dUTP (R02331, EC 2.7.4.6). Catalysed by nucleoside-diphosphate kinase: Ecaj_0893.

Pyrimidine deoxyribonucleotide biosynthesis, UDP => dTTP (module M00938, complete in this genome)
1) UDP <=> dUDP. Reaction R02018 (Ecaj_0566, Ecaj_0310), as in step 7 of module M00053.
2) dUDP <=> dUTP. Reaction R02331 (Ecaj_0893), as in step 8 of module M00053.
3) dUTP <=> dUMP. dUTP + H2O <=> dUMP + Diphosphate (R02100, EC 3.6.1.23). Catalysed by dUTP diphosphatase: Ecaj_0527.
4) dUMP <=> dTMP. 5,10-Methylenetetrahydrofolate + dUMP + NADPH + H+ <=> Tetrahydrofolate + dTMP + NADP+ (R06613, EC 2.1.1.148). Catalysed by thymidylate synthase (FAD): Ecaj_0686.
5) dTMP <=> dTDP. ATP + dTMP <=> ADP + dTDP (R02094, EC 2.7.4.9). Catalysed by dTMP kinase: Ecaj_0780.
6) dTDP <=> dTTP. ATP + dTDP <=> ADP + dTTP (R02093, EC 2.7.4.6). Catalysed by nucleoside-diphosphate kinase: Ecaj_0893.

Ornithine biosynthesis, glutamate => ornithine (module M00028, complete in this genome)
1) L-Glutamate <=> N-Acetyl-L-glutamate. Acetyl-CoA + L-Glutamate <=> CoA + N-Acetyl-L-glutamate (R00259, EC 2.3.1.1). Catalysed by glutamate N-acetyltransferase / amino-acid N-acetyltransferase: Ecaj_0370.
2) N-Acetyl-L-glutamate <=> N-Acetyl-L-glutamate 5-phosphate. ATP + N-Acetyl-L-glutamate <=> ADP + N-Acetyl-L-glutamate 5-phosphate (R02649, EC 2.7.2.8). Catalysed by acetylglutamate kinase: Ecaj_0444.
3) N-Acetyl-L-glutamate 5-phosphate <=> N-Acetyl-L-glutamate 5-semialdehyde. N-Acetyl-L-glutamate 5-semialdehyde + Orthophosphate + NADP+ <=> N-Acetyl-L-glutamate 5-phosphate + NADPH + H+ (R03443, EC 1.2.1.38). Catalysed by N-acetyl-gamma-glutamyl-phosphate reductase: Ecaj_0820.
4) N-Acetyl-L-glutamate 5-semialdehyde <=> N-Acetylornithine. N-Acetylornithine + 2-Oxoglutarate <=> N-Acetyl-L-glutamate 5-semialdehyde + L-Glutamate (R02283, EC 2.6.1.11). Catalysed by acetylornithine/N-succinyldiaminopimelate aminotransferase: Ecaj_0214.
5) N-Acetylornithine <=> L-Ornithine. N-Acetylornithine + L-Glutamate <=> L-Ornithine + N-Acetyl-L-glutamate (R02282, EC 2.3.1.35). Catalysed by glutamate N-acetyltransferase / amino-acid N-acetyltransferase: Ecaj_0370.

Guanine ribonucleotide biosynthesis, IMP => GDP,GTP (module M00050, complete in this genome)
1) IMP <=> Xanthosine 5'-phosphate. IMP + NAD+ + H2O <=> Xanthosine 5'-phosphate + NADH + H+ (R01130, EC 1.1.1.205). Catalysed by IMP dehydrogenase: Ecaj_0784.
2) Xanthosine 5'-phosphate <=> GMP. ATP + Xanthosine 5'-phosphate + Ammonia <=> AMP + Diphosphate + GMP (R01230, EC 6.3.5.2). Catalysed by GMP synthase (glutamine-hydrolysing): Ecaj_0074. Alternatively: ATP + Xanthosine 5'-phosphate + L-Glutamine + H2O <=> AMP + Diphosphate + GMP + L-Glutamate (R01231, EC 6.3.5.2). Catalysed by GMP synthase (glutamine-hydrolysing): Ecaj_0074.
3) GMP <=> GDP. ATP + GMP <=> ADP + GDP (R00332, EC 2.7.4.8). Catalysed by guanylate kinase: Ecaj_0681.
4) GDP <=> GTP. ATP + GDP <=> ADP + GTP (R00330, EC 2.7.4.6). Catalysed by nucleoside-diphosphate kinase: Ecaj_0893.

Pyrimidine ribonucleotide biosynthesis, UMP => UDP/UTP,CDP/CTP (module M00052, complete in this genome)
1) UMP <=> UDP. ATP + UMP <=> ADP + UDP (R00158, EC 2.7.4.22). Catalysed by uridylate kinase: Ecaj_0759.
2) UDP <=> UTP. ATP + UDP <=> ADP + UTP (R00156, EC 2.7.4.6). Catalysed by nucleoside-diphosphate kinase: Ecaj_0893.
3) UTP <=> CTP. ATP + UTP + Ammonia <=> ADP + Orthophosphate + CTP (R00571, EC 6.3.4.2). Catalysed by CTP synthase: Ecaj_0114. Alternatively: ATP + UTP + L-Glutamine + H2O <=> ADP + Orthophosphate + CTP + L-Glutamate (R00573, EC 6.3.4.2). Catalysed by CTP synthase: Ecaj_0114.
4) CTP <=> CDP. ATP + CDP <=> ADP + CTP (R00570, EC 2.7.4.6). Catalysed by nucleoside-diphosphate kinase: Ecaj_0893.

Pentose phosphate pathway, non-oxidative phase, fructose-6P => ribose-5P (module M00007, complete in this genome)
1) D-Fructose 6-phosphate + D-Glyceraldehyde 3-phosphate <=> D-Erythrose 4-phosphate + D-Xylulose 5-phosphate (R01067, EC 2.2.1.1). Catalysed by transketolase: Ecaj_0561.
2) D-Erythrose 4-phosphate + D-Fructose 6-phosphate <=> Sedoheptulose 7-phosphate + D-Glyceraldehyde 3-phosphate. Sedoheptulose 7-phosphate + D-Glyceraldehyde 3-phosphate <=> D-Erythrose 4-phosphate + D-Fructose 6-phosphate (R08575, EC 2.2.1.2). Catalysed by transaldolase: Ecaj_0461.
3) Sedoheptulose 7-phosphate + D-Glyceraldehyde 3-phosphate <=> D-Ribose 5-phosphate + D-Xylulose 5-phosphate (R01641, EC 2.2.1.1). Catalysed by transketolase: Ecaj_0561.
4) D-Xylulose 5-phosphate <=> D-Ribulose 5-phosphate. D-Ribulose 5-phosphate <=> D-Xylulose 5-phosphate (R01529, EC 5.1.3.1). Catalysed by ribulose-phosphate 3-epimerase: Ecaj_0049.
5) D-Ribulose 5-phosphate <=> D-Ribose 5-phosphate. D-Ribose 5-phosphate <=> D-Ribulose 5-phosphate (R01056, EC 5.3.1.6). Catalysed by ribose 5-phosphate isomerase B: Ecaj_0401.

Biotin biosynthesis, pimeloyl-ACP/CoA => biotin (module M00123, complete in this genome)
1) Pimeloyl-[acyl-carrier protein] <=> 8-Amino-7-oxononanoate. Pimeloyl-[acyl-carrier protein] + L-Alanine <=> 8-Amino-7-oxononanoate + Acyl-carrier protein + CO2 (R10124, EC 2.3.1.47). Catalysed by 8-amino-7-oxononanoate synthase: Ecaj_0171.
2) New starting compound: Pimeloyl-CoA <=> 8-Amino-7-oxononanoate. Pimeloyl-CoA + L-Alanine <=> 8-Amino-7-oxononanoate + CoA + CO2 (R03210, EC 2.3.1.47). Catalysed by 8-amino-7-oxononanoate synthase: Ecaj_0171.
3) 8-Amino-7-oxononanoate <=> 7,8-Diaminononanoate. S-Adenosyl-L-methionine + 8-Amino-7-oxononanoate <=> S-Adenosyl-4-methylthio-2-oxobutanoate + 7,8-Diaminononanoate (R03231, EC 2.6.1.62). Catalysed by adenosylmethionine---8-amino-7-oxononanoate aminotransferase: Ecaj_0376.
4) 7,8-Diaminononanoate <=> Dethiobiotin. ATP + 7,8-Diaminononanoate + CO2 <=> ADP + Orthophosphate + Dethiobiotin (R03182, EC 6.3.3.3). Catalysed by dethiobiotin synthetase: Ecaj_0888.
5) Dethiobiotin <=> Biotin. Dethiobiotin + Sulfur donor + 2 S-Adenosyl-L-methionine + 2 e- + 2 H+ <=> Biotin + 2 L-Methionine + 2 5'-Deoxyadenosine (R01078, EC 2.8.1.6). Catalysed by biotin synthase: Ecaj_0657.

Adenine ribonucleotide biosynthesis, IMP => ADP,ATP (module M00049, complete in this genome)
1) IMP <=> N6-(1,2-Dicarboxyethyl)-AMP. GTP + IMP + L-Aspartate <=> GDP + Orthophosphate + N6-(1,2-Dicarboxyethyl)-AMP (R01135, EC 6.3.4.4). Catalysed by adenylosuccinate synthase: Ecaj_0564.
2) N6-(1,2-Dicarboxyethyl)-AMP <=> AMP. N6-(1,2-Dicarboxyethyl)-AMP <=> Fumarate + AMP (R01083, EC 4.3.2.2). Catalysed by adenylosuccinate lyase: Ecaj_0238.
3) AMP <=> ADP. ATP + AMP <=> 2 ADP (R00127, EC 2.7.4.3). Catalysed by adenylate kinase: Ecaj_0592.
4) ADP <=> ATP. ATP + NDP <=> ADP + Nucleoside triphosphate (R00331, EC 2.7.4.6). Catalysed by nucleoside-diphosphate kinase: Ecaj_0893.

Lipoic acid biosynthesis, plants and bacteria, octanoyl-ACP => dihydrolipoyl-E2/H (module M00881, complete in this genome)
1) Octanoyl-[acp] <=> [Lipoyl-carrier protein E2]-N6-octanoyl-L-lysine. Octanoyl-[acp] + Lipoyl-carrier protein E2 <=> [Lipoyl-carrier protein E2]-N6-octanoyl-L-lysine + Acyl-carrier protein (R12427, EC 2.3.1.181). Catalysed by lipoyl(octanoyl) transferase: Ecaj_0640.
2) [Lipoyl-carrier protein E2]-N6-octanoyl-L-lysine <=> Enzyme N6-(dihydrolipoyl)lysine. [Lipoyl-carrier protein E2]-N6-octanoyl-L-lysine + [Fe-S] cluster scaffold protein carrying a [4Fe-4S]2+ cluster + 2 S-Adenosyl-L-methionine + 2 Reduced [2Fe-2S] ferredoxin + 8 H+ <=> Enzyme N6-(dihydrolipoyl)lysine + [Fe-S] cluster scaffold protein + 2 Hydrogen sulfide + 4 Fe2+ + 2 L-Methionine + 2 5'-Deoxyadenosine + 2 Oxidized [2Fe-2S] ferredoxin (R12423, EC 2.8.1.8). Catalysed by lipoyl synthase: Ecaj_0537.
3) From the substrate of step 1: Octanoyl-[acp] <=> [Glycine cleavage system H]-N6-octanoyl-L-lysine. Octanoyl-[acp] + Glycine cleavage system H <=> [Glycine cleavage system H]-N6-octanoyl-L-lysine + Acyl-carrier protein (R12428, EC 2.3.1.181). Catalysed by lipoyl(octanoyl) transferase: Ecaj_0640.
4) [Glycine cleavage system H]-N6-octanoyl-L-lysine <=> Dihydrolipoylprotein. [Glycine cleavage system H]-N6-octanoyl-L-lysine + [Fe-S] cluster scaffold protein carrying a [4Fe-4S]2+ cluster + 2 S-Adenosyl-L-methionine + 2 Reduced [2Fe-2S] ferredoxin + 8 H+ <=> Dihydrolipoylprotein + [Fe-S] cluster scaffold protein + 2 Hydrogen sulfide + 4 Fe2+ + 2 L-Methionine + 2 5'-Deoxyadenosine + 2 Oxidized [2Fe-2S] ferredoxin (R12424, EC 2.8.1.8). Catalysed by lipoyl synthase: Ecaj_0537.

Phosphatidylethanolamine (PE) biosynthesis, PA => PS => PE (module M00093, complete in this genome)
1) Phosphatidate <=> CDP-diacylglycerol. CTP + Phosphatidate <=> Diphosphate + CDP-diacylglycerol (R01799, EC 2.7.7.41). Catalysed by phosphatidate cytidylyltransferase: Ecaj_0757.
2) CDP-diacylglycerol <=> Phosphatidylserine. CDP-diacylglycerol + L-Serine <=> CMP + Phosphatidylserine (R01800, EC 2.7.8.8). Catalysed by CDP-diacylglycerol---serine O-phosphatidyltransferase: Ecaj_0295.
3) Phosphatidylserine <=> Phosphatidylethanolamine. Phosphatidylserine <=> Phosphatidylethanolamine + CO2 (R02055, EC 4.1.1.65). Catalysed by phosphatidylserine decarboxylase: Ecaj_0296.

Arginine biosynthesis, ornithine => arginine (module M00844, complete in this genome)
1) Carbamoyl phosphate + L-Ornithine <=> L-Citrulline. Carbamoyl phosphate + L-Ornithine <=> Orthophosphate + L-Citrulline (R01398, EC 2.1.3.3). Catalysed by ornithine carbamoyltransferase: Ecaj_0046.
2) L-Citrulline + L-Aspartate <=> N-(L-Arginino)succinate. ATP + L-Citrulline + L-Aspartate <=> AMP + Diphosphate + N-(L-Arginino)succinate (R01954, EC 6.3.4.5). Catalysed by argininosuccinate synthase: Ecaj_0367.
3) N-(L-Arginino)succinate <=> L-Arginine + Fumarate. N-(L-Arginino)succinate <=> Fumarate + L-Arginine (R01086, EC 4.3.2.1). Catalysed by argininosuccinate lyase: Ecaj_0180.
